1392836.0 (lanl/friendlyNets), a genome-scale metabolic model of Lachnospiraceae bacterium TWA4: subsystems with one or two reactions
The model file names no subsystems; reactions are grouped by the subsystem or pathway that their identifiers have in BiGG, VMH, KEGG or MetaCyc, so a group may be only a fragment of its pathway.

S-adenosyl-L-methionine cycle I
- S-Ribosylhomocysteine => Homocysteine + 4-5-dihydroxy-2-3-pentanedione in the cytosol. S-ribosylhomocysteine lyase (EC 4.4.1.21), encoded by KIR02437.1.

superpathway of (Kdo)2-lipid A biosynthesis
- D-Arabinose5-phosphate <=> D-Ribulose5-phosphate in the cytosol. D-arabinose-5-phosphate aldose-ketose-isomerase (EC 5.3.1.13), encoded by KIR03240.1.

(aminomethyl)phosphonate degradation
- H2O + PPi => 2 Phosphate + H+ in the cytosol. diphosphate phosphohydrolase (EC 3.6.1.1), encoded by KIR03252.1.

Taurine and hypotaurine metabolism
- ATP + Acetate <=> Acetylphosphate + ADP in the cytosol. ATP:acetate phosphotransferase (EC 2.7.2.1, 2.7.2.15), encoded by KIR01171.1.
- Phosphate + Acetyl-CoA <=> CoA + Acetylphosphate in the cytosol. acetyl-CoA:phosphate acetyltransferase (EC 2.3.1.8), encoded by KIR02804.1.

Phenylalanine metabolism
- Acetaldehyde + NAD + CoA <=> NADH + Acetyl-CoA + H+ in the cytosol. acetaldehyde:NAD+ oxidoreductase (CoA-acetylating) (EC 1.2.1.10), encoded by KIR03651.1 or KIR01455.1.
- 2-Oxoglutarate + L-Phenylalanine <=> L-Glutamate + Phenylpyruvate in the cytosol. L-Phenylalanine:2-oxoglutarate aminotransferase (EC 2.6.1.1, 2.6.1.5, 2.6.1.57), encoded by KIR02330.1 or KIR02330.1 or KIR02540.1 or KIR03625.1 or KIR02961.1.

Sulfur metabolism
- FADH2 + APS => FAD + AMP + 2 H+ + Sulfite in the cytosol. AMP,sulfite:acceptor oxidoreductase (adenosine-5'-phosphosulfate-forming) (EC 1.8.99.2), encoded by KIR02276.1 and KIR02275.1.
- 3-phosphoadenylylsulfate + trdrd => Adenosine 3-5-bisphosphate + H+ + Sulfite + trdox in the cytosol. adenosine 3',5'-bisphosphate,sulfite:oxidized-thioredoxin oxidoreductase (3'-phosphoadenosine-5'-phosphosulfate -forming) (EC 1.8.4.8), encoded by KIR01851.1.

L-lysine biosynthesis I
- L-Aspartate4-semialdehyde + Pyruvate => Dihydrodipicolinate + 2 H2O + H+ in the cytosol. L-Aspartate-4-semialdehyde hydro-lyase (adding pyruvate and cyclizing) (EC 4.2.1.52), encoded by KIR03330.1.

glycerol degradation I
- Glycerol [cytosol] <=> Glycerol [extracellular space]. glycerol transport in/out via diffusion reversible, encoded by KIR03014.1.

Lipoic acid metabolism
- Lipoate + ATP => Lipoyl-AMP + PPi in the cytosol. ATP:lipoate adenylyltransferase (EC 2.7.7.63), encoded by KIR02793.1.
- (R)-Lipoic acid + ATP => PPi + Lipoyl-AMP in the cytosol. ATP:lipoate adenylyltransferase (EC 2.7.7.63), encoded by KIR02793.1.

Aminoacyl-tRNA biosynthesis
- tRNA(Pro) + ATP + L-Proline => L-Prolyl-tRNA(Pro) + PPi + AMP + 2 H+ in the cytosol. L-Proline:tRNA(Pro) ligase (AMP-forming) (EC 6.1.1.15), encoded by KIR02569.1.

rubber biosynthesis
- Farnesyldiphosphate + Isopentenyldiphosphate => trans,trans,cis-Geranylgeranyl diphosphate + PPi + H+ in the cytosol. Farnesyl diphosphate:Isopentenyl diphosphate farnesyl cistransferase (EC 2.5.1.-), encoded by KIR01384.1.

Butanoate metabolism
- Butanal + NADH + H+ <=> n-Butanol + NAD in the cytosol. rxn02527 (EC 1.1.1.-), encoded by KIR03630.1 or KIR03685.1.
- Acetoacetate + ATP + CoA => Acetoacetyl-CoA + PPi + AMP + H+ in the cytosol. Acetoacetate:CoA ligase (AMP-forming) (EC 6.2.1.16), encoded by KIR02329.1.

glycerol degradation V
- Glycerone + Phosphoenolpyruvate <=> Pyruvate + Glycerone-phosphate in the cytosol. Phosphoenolpyruvate:glycerone phosphotransferase (EC 2.7.1.121), encoded by KIR02250.1 or KIR02934.1.

adenosylcobalamin biosynthesis II (aerobic)
- S-Adenosyl-L-methionine + UroporphyrinogenIII <=> Precorrin 1 + S-Adenosyl-homocysteine + H+ in the cytosol. S-adenosyl-L-methionine:uroporphyrinogen-III C-methyltransferase (EC 2.1.1.107), encoded by KIR01798.1.
- S-Adenosyl-L-methionine + Precorrin 1 <=> Precorrin 2 + S-Adenosyl-homocysteine in the cytosol. S-adenosyl-L-methionine:precorrin-1 C-methyltransferase (EC 2.1.1.107), encoded by KIR01798.1.

D-Alanine metabolism
- L-Alanine <=> D-Alanine in the cytosol. alanine racemase (EC 5.1.1.1), encoded by KIR02040.1.
- ATP + 2 D-Alanine => ADP + Phosphate + H+ + Ala-Ala in the cytosol. D-AlanineD-Alanine ligase (ADP-forming) (EC 6.3.2.4), encoded by KIR01976.1.

superpathway of methylglyoxal degradation
- Ubiquinone-8 + D-Lactate => Ubiquinol-8 + Pyruvate in the cytosol. D-lactate dehydrogenase (EC 1.1.-.-, 1.1.2.4, 1.1.5.-), encoded by KIR02493.1.

ophiobolin F biosynthesis
- Geranylgeranyl diphosphate + Isopentenyldiphosphate => pendp + PPi + H+ in the cytosol. geranylgeranyl-diphosphate:isopentenyl-diphosphate transtransferase (EC 2.5.1.81), encoded by KIR02055.1.

aerobic respiration I (cytochrome c)
- Succinate + Ubiquinone-8 <=> Fumarate + Ubiquinol-8 in the cytosol. fumarate reductase complex (i.e. FRD, involved in anaerobic respiration, repressed in aerobic respiration) (EC 1.3.5.1, 1.3.99.1), encoded by KIR01862.1 or KIR01863.1 or KIR01732.1.

Selenocompound metabolism
- Selenide + H2O + ATP => Selenophosphate + Phosphate + AMP + 2 H+ in the cytosol. ATP:selenide, water phosphotransferase (EC 2.7.9.3), encoded by KIR04001.1.

Glycerolipid metabolism
- ATP + Glycerol => ADP + H+ + Glycerol-3-phosphate in the cytosol. ATP:glycerol 3-phosphotransferase (EC 2.7.1.30), encoded by KIR02612.1 or KIR03013.1.
- NAD + Glycerol <=> NADH + H+ + D-Glyceraldehyde in the cytosol. Glycerol:NAD+ oxidoreductase (EC 1.1.1.-, 1.1.1.1, 1.1.1.21), encoded by KIR03651.1 or KIR01455.1.

Benzoate degradation
- 4-Carboxymuconolactone + H+ => 3-oxoadipate-enol-lactone + CO2 in the cytosol. 4-Carboxymuconolactone carboxy-lyase (EC 4.1.1.44), encoded by KIR03584.1 or KIR03698.1 or KIR03585.1.

long-chain fatty acid activation
- ATP + CoA + ocdca => strcoa + PPi + AMP + H+ in the cytosol. acyl-coenzyme A ligase (EC 6.2.1.3), encoded by KIR02329.1.
- ATP + CoA + Myristic acid => Myristoyl-CoA + PPi + AMP + H+ in the cytosol. acyl-coenzyme A ligase (EC 6.2.1.3), encoded by KIR02329.1.

Carbon fixation pathways in prokaryotes
- Fumarate + FADH2 => FAD + Succinate + H+ in the cytosol. Succinate:(acceptor) oxidoreductase (EC 1.3.99.1), encoded by KIR01732.1.

Lipopolysaccharide biosynthesis
- UDP-N-acetylglucosamine + H+ + HMA => UDP-3-O-(beta-hydroxymyristoyl)-N-acetylglucosamine + ACP in the cytosol. (R)-3-Hydroxytetradecanoly-[acyl-carrier-protein]:UDP-N-acetyl-glucosamine 3-O-(3-hydroxytetradecanoyl)transferase (EC 2.3.1.129), encoded by KIR03389.1.

9-decynoate biosynthesis
- Decanoate + ATP + ACP => Decanoyl-ACP + PPi + AMP + H+ in the cytosol. acyl-[acyl-carrier-protein] synthetase  (n-C10:0) (EC 6.2.1.20), encoded by KIR03389.1.

sedoheptulose bisphosphate bypass
- ATP + Sedoheptulose7-phosphate => ADP + H+ + Sedoheptulose 1,7-bisphosphate in the cytosol. ATP:Sedoheptulose 7-phosphate 1-phosphotransferase (EC 2.7.1.11), encoded by KIR01947.1.

methanogenesis from trimethylamine
- (CH3)3N + MttC-Proteins + H+ <=> Methylated-MttC-Proteins + (CH3)2NH in the cytosol. trimethylamine-corrinoid protein Co-methyltransferase (EC 2.1.1.250), encoded by KIR02906.1.

thiamine diphosphate biosynthesis I (E. coli)
- (2R,5Z)-4-methyl-5-[2-(phosphonatooxy)ethylidene]-2,5-dihydro-1,3-thiazole-2-carboxylate + 2 H+ + 4-Amino-2-methyl-5-diphosphomethylpyrimidine => CO2 + PPi + Thiamine phosphate in the cytosol. thiamin phosphate synthase (EC 2.5.1.3), encoded by KIR02716.1.

bis(guanylyl molybdenum cofactor) biosynthesis
- H+ + Molybdopterin + Mo-molybdopterin <=> H2O + bis(molybdenum cofactor) in the cytosol. rxn41683_c0, encoded by KIR02027.1.
- bis(molybdenum cofactor) + 2 GTP <=> bis(guanylyl molybdopterin) cofactor + 2 PPi in the cytosol. rxn44539_c0 (EC 2.7.7.77), encoded by KIR02027.1.

guanylyl molybdenum cofactor biosynthesis
- GTP + Mo-molybdopterin <=> MGD + PPi in the cytosol. MobA (EC 2.7.7.77), encoded by KIR02027.1.

reductive acetyl coenzyme A pathway I (homoacetogenic bacteria)
- Corrinoid-Fe-S-proteins + Acetyl-CoA <=> CH3-Co(III)FeSP + CoA + CO in the cytosol. acetyl-CoA:corrinoid protein O-acetyltransferase (EC 2.3.1.169), encoded by KIR01835.1 or KIR01839.1.
- 2 Oxidized-ferredoxins + H2O + CO <=> 2 Reduced-ferredoxins + CO2 + 3 H+ in the cytosol. rxn40505_c0 (EC 1.2.7.4), encoded by KIR01841.1 or KIR02581.1.

bis(tungstenpterin) cofactor biosynthesis
- tungstate [extracellular space] + H2O [cytosol] + ATP [cytosol] => tungstate [cytosol] + ADP [cytosol] + Phosphate [cytosol] + H+ [cytosol]. tungstate transport via ABC system (periplasm) (EC 7.3.2.g), encoded by KIR02176.1 or KIR02177.1.

superpathway of bacteriochlorophyll a biosynthesis
- Divinyl chlorophyllide a + 2 ADP + 2 Phosphate + 2 Oxidized-ferredoxins <=> Divinylprotochlorophyllide + 2 H2O + 2 ATP + 2 Reduced-ferredoxins in the cytosol. rxn45223_c0, encoded by KIR01237.1.

methylerythritol phosphate pathway I
- Oxidized-flavodoxins + H2O + 1-Hydroxy-2-methyl-2-butenyl 4-diphosphate <=> Reduced-flavodoxins + 2 H+ + 2-C-methyl-D-erythritol2-4-cyclodiphosphate in the cytosol. rxn43581_c0 (EC 1.17.7.3), encoded by KIR01380.1.

methanogenesis from methanol
- Methanol + Co(I)FeSP + H+ => METHYL-MTAC + H2O in the cytosol. methanol-corrinoid protein Co-methyltransferase (EC 2.1.1.90), encoded by KIR03033.1.

glycogen degradation I
- Phosphate + Maltotetraose => Glucose-1-phosphate + Amylotriose in the cytosol. maltodextrin phosphorylase (EC 2.4.1.1), encoded by KIR02949.1.

Lysine degradation
- 2-Oxo-6-aminocaproate => delta1-Piperideine-2-carboxylate + H2O + H+ in the cytosol. 6-Amino-2-oxohexanoate cyclation, no gene assigned.

Tryptophan metabolism
- 2-Amino-3-carboxymuconate semialdehyde => H2O + Quinolinate in the cytosol. rxn02989, no gene assigned.

L-lysine degradation VII
- H2O2 + 2-Oxo-6-aminocaproate => 5-Aminopentanoate + H2O + CO2 in the cytosol. RXN-8243, no gene assigned.

poly(ribitol phosphate) wall teichoic acid biosynthesis I (B. subtilis)
- Undecaprenyl diphospho N-acetyl-glucosamine + UDP-N-acetyl-D-mannosamine => N-Acetyl-beta-D-mannosaminyl-1,4-N-acetyl-D- glucosaminyldiphosphoundecaprenol + UDP in the cytosol. UDP-N-acetyl-D-mannosamine:N-acetyl-beta-D-glucosaminyldiphosphoundecaprenol beta-1,4-N-acetylmannosaminyltransferase (EC 2.4.1.187), no gene assigned.

enterobacterial common antigen biosynthesis
- UDP-N-acetylglucosamine + Undecaprenylphosphate => UMP + Undecaprenyl diphospho N-acetyl-glucosamine in the cytosol. UDP-N-acetyl-D-glucosamine:undecaprenyl-phosphate N-acetyl-D-glucosamine phosphotransferase (EC 2.7.8.33), no gene assigned.

trehalose biosynthesis I
- UDP + Trehalose 6-phosphate => UDP-glucose + D-glucose-6-phosphate in the cytosol. UDPglucose:D-glucose-6-phosphate 1-alpha-D-glucosyltransferase (EC 2.4.1.15), no gene assigned.

pyridoxal 5'-phosphate biosynthesis II
- L-Glutamine + ribose-5-phosphate + Glyceraldehyde3-phosphate => 3 H2O + Phosphate + Pyridoxal phosphate + L-Glutamate + H+ in the cytosol. pyridoxal 5'-phosphate synthase (glutamine hydrolyzing) (EC 4.3.3.6), no gene assigned.

Tyrosine metabolism
- Pyruvate + L-Tyrosine => L-Alanine + p-hydroxyphenylpyruvate in the cytosol. L-tyrosine:pyruvate aminotransferase (EC 2.6.1.58), no gene assigned.

ATP biosynthesis
- ADP [cytosol] + Phosphate [cytosol] + 4 H+ [extracellular space] => H2O [cytosol] + ATP [cytosol] + 3 H+ [cytosol]. coupling factors (F0, F1 and CF1) (EC 3.6.3.14, 7.1.2.2), no gene assigned.